A KEGG organism pathway
Organism: Acinetobacter baumannii SDF (Prokaryotes > Bacteria > other Gammaproteobacteria > Acinetobacter)
Derived from the reference map by orthology, which does not show that the pathway is active here.

Interactions and regulation (reference wiring, genes placed by orthology):
  Key: -> activation, -| inhibition, => induced expression, =| repressed expression, --- binding, -+- dissociation, ..> indirect effect, -/- lost interaction, ... state change.
  Orthophosphate is linked to phoR (relation type not given)
  phoR -> phoB (phosphorylation)
  Potassium cation is linked to envZ (relation type not given)
  envZ -> ompR (phosphorylation)
  ABSDF2718 [rstB] -> ABSDF2719 [rstA] (phosphorylation)
  csrA => barA
  barA -> gacA (phosphorylation)
  baeS -> baeR (phosphorylation)
  Potassium cation -> kdpD
  kdpD -> kdpE (phosphorylation)
  kdpE => kdpA; kdpB; kdpC
  Nitrogen is linked to glnL (relation type not given)
  glnL -> glnG (phosphorylation)
  glnG => glnA
  the complex of pilJ + pilI -> pilG; pilH (phosphorylation)

Genes:
  phoR (ABSDF3523): two-component sensor [K07636; EC 2.7.13.3]
  phoB (ABSDF3522): positive response regulator for the pho regulon, autophosphorylates and phosphorylates sensor PhoR [K07657]
  ABSDF0801: putative Alkaline phosphatase D precursor [K01113; EC 3.1.3.1]
  ABSDF1100: putative phosphate transporter (ABC superfamily, peri-bind) [K02040]
  envZ (ABSDF0249): sensory histidine kinase in two-component regulatory system with OmpR [K07638; EC 2.7.13.3]
  ompR (ABSDF0250): two-component response regulator [K07659]
  ABSDF2718: putative sensory histidine kinase in two-component regulatory system [K07639; EC 2.7.13.3]
  ABSDF2719: putative response regulator (activator) in two-component regulatory system (OmpR family) [K07661]
  ABSDF0946: putative serine protease [K04771; EC 3.4.21.107]
  baeS (ABSDF0551): kinase sensor component of a two component signal transduction system [K07642; EC 2.7.13.3]
  baeR (ABSDF0552): transcriptional regulator protein (OmpR family),response regulator in two-component regulatory system with BaeS, regulates RNA synthesis [K07664]
  kdpD (ABSDF1600): sensory kinase in two-component regulatory system wtih KdpE, regulates high-affinity potassium transport system [K07646; EC 2.7.13.3]
  kdpE (ABSDF1601): regulator of kdp operon (transcriptional effector) [K07667]
  kdpA (ABSDF1597): potassium-transporting ATPase A chain [K01546]
  kdpB (ABSDF1598): potassium-transporting ATPase B chain [K01547; EC 7.2.2.6]
  kdpC (ABSDF1599): Potassium-transporting ATPase C chain (Potassium-translocating ATPase C chain) (ATP phosphohydrolase [potassium-transporting] C chain) (Potassium binding and translocating subunit C) [K01548]
  dnaA (ABSDF0001): DNA replication initiator protein, transcriptional regulator of replication and housekeeping genes [K02313]
  pfeA (ABSDF2421): ferric enterobactin receptor precursor [K19611]
  algR (ABSDF3261): alginate biosynthesis regulatory protein [K08083]
  barA (ABSDF2945): GacS-like sensor kinase protein [K07678; EC 2.7.13.3]
  gacA (ABSDF3297): response regulator (Global antibiotic and cyanide control protein, LuxR/UhpA family) [K07689]
  csrA (ABSDF1431): carbon storage regulator [K03563]
  glnD (ABSDF2174): uridylyltransferase [K00990; EC 2.7.7.59]
  glnL (ABSDF1678): sensory kinase (soluble) in two-component regulatory system [K07708; EC 2.7.13.3]
  glnG (ABSDF1677): response regulator in two-component regulatory system with GlnL, nitrogen regulation (EBP family) [K07712]
  glnA (ABSDF1172): glutamine synthetase [K01915; EC 6.3.1.2]
  ABSDF0602: putative acetyl-CoA acetyltransferase (Acetoacetyl-CoA thiolase) [K00626; EC 2.3.1.9]
  putative thiolase (ABSDF0591): acyl-CoA thiolase [K00626; EC 2.3.1.9]
  ABSDF2214: putative acyl-CoA thiolase [K00626; EC 2.3.1.9]
  rpoN (ABSDF2844): RNA polymerase sigma-54 factor [K03092]
  pilJ (ABSDF0641): type IV pilus biogenesis protein [K02660]
  pilI (ABSDF0640): twitching motility protein [K02659]
  pilG (ABSDF0638): twitching motility protein [K02657]
  pilH (ABSDF0639): twitching motility protein [K02658]
  aspQ (ABSDF2183): glutaminase-asparaginase [K05597; EC 3.5.1.38]
  ABSDF2166: conserved hypothetical protein [K10914]
  cydA (ABSDF2070): cytochrome d terminal oxidase, polypeptide subunit I [K00425; EC 7.1.1.7]
  cydB (ABSDF2071): cytochrome d terminal oxidase polypeptide subunit II [K00426; EC 7.1.1.7]
  conserved hypothetical protein (ABSDF2072): putative exported protein [K00424; EC 7.1.1.7]
  tolC (ABSDF3274): channel-tunnel spanning the outer membrane and periplasm segregation of daughter chromosomes [K12340]
  wza (ABSDF0065): polysaccharide export protein [K01991]
  ptp (ABSDF0064): low molecular weight protein-tyrosine-phosphatase [K25307; EC 3.1.3.48]
  ABSDF2202: putative phosphotyrosine protein phosphatase (PtpA) [K25307; EC 3.1.3.48]
  ptk (ABSDF0063): tyrosine-protein kinase, autophosphorylates [K16692; EC 2.7.10.3]

This pathway is Two-component system - Acinetobacter baumannii SDF.
KEGG pathway abm02020
Class: Environmental Information Processing > Signal transduction
